Metabolic pathways - Natronomonas moolapensis (part 5 of 5)
KEGG pathway nmo01100
Organism: Natronomonas moolapensis (Prokaryotes > Archaea > Methanobacteriota > Natronomonas)
Projected from a reference pathway through KEGG orthologs, so not all of it need apply to this organism.

Further reactions:
* dAMP <=> Deoxyadenosine. dAMP + H2O <=> Deoxyadenosine + Orthophosphate (R02088, EC 3.1.3.5). Catalysed by 5'/3'-nucleotidase: surE; 5'-nucleotidase / UDP-sugar diphosphatase: ushA.
* Cob(I)yrinate a,c diamide <=> Adenosyl cobyrinate a,c diamide. Cob(I)yrinate a,c diamide + ATP <=> Adenosyl cobyrinate a,c diamide + Triphosphate (R05220, EC 2.5.1.17). Catalysed by cob(I)alamin adenosyltransferase: pduO; cob(I)alamin adenosyltransferase: cobA.
* 1-(5'-Phosphoribosyl)-5-amino-4-imidazolecarboxamide <=> 5-Amino-4-imidazolecarboxyamide. 1-(5'-Phosphoribosyl)-5-amino-4-imidazolecarboxamide + Diphosphate <=> 5-Amino-4-imidazolecarboxyamide + 5-Phospho-alpha-D-ribose 1-diphosphate (R04378, EC 2.4.2.7). Catalysed by adenine phosphoribosyltransferase: apt1.
* 2-Oxobutanoate <=> Propanoyl-CoA. 2 Oxidized ferredoxin + 2-Oxobutanoate + CoA <=> 2 Reduced ferredoxin + Propanoyl-CoA + CO2 + 2 H+ (R01199, EC 1.2.7.1). Catalysed by pyruvate ferredoxin oxidoreductase alpha subunit: porA; pyruvate ferredoxin oxidoreductase beta subunit: porB.
* D-Fructose 1-phosphate <=> Glycerone phosphate. D-Fructose 1-phosphate <=> Glycerone phosphate + D-Glyceraldehyde (R02568, EC 4.1.2.13). Catalysed by fructose-bisphosphate aldolase, class I: fba1; fructose-bisphosphate aldolase / 2-amino-3,7-dideoxy-D-threo-hept-6-ulosonate synthase: fba2.
* CMP <=> Cytidine. CMP + H2O <=> Cytidine + Orthophosphate (R00511, EC 3.1.3.5). Catalysed by 5'/3'-nucleotidase: surE; 5'-nucleotidase / UDP-sugar diphosphatase: ushA.
* Cytidine <=> Uridine. Cytidine + H2O <=> Uridine + Ammonia (R01878, EC 3.5.4.5). Catalysed by cytidine deaminase: cdd (Nmlp_2473).
* CDP <=> CMP. ATP + CMP <=> ADP + CDP (R00512, EC 2.7.4.25). Catalysed by CMP/dCMP kinase: cmk1 (Nmlp_3035), cmk2 (Nmlp_3392).
* dCTP <=> dUTP. dCTP + H2O <=> dUTP + Ammonia (R02325, EC 3.5.4.13). Catalysed by dCTP deaminase: dcd (Nmlp_3879).
* dUDP <=> dUMP. ATP + dUMP <=> ADP + dUDP (R02098, EC 2.7.4.9). Catalysed by dTMP kinase: tmk.
* D-Proline <=> 1-Pyrroline-2-carboxylate. D-Proline + Oxygen <=> 1-Pyrroline-2-carboxylate + Hydrogen peroxide (R02894, EC 1.4.3.3). Catalysed by D-amino-acid oxidase: dadA.
* Cadaverine <=> 5-Aminopentanal. Cadaverine + H2O + Oxygen <=> 5-Aminopentanal + Ammonia + Hydrogen peroxide (R06740, EC 1.4.3.21). Catalysed by primary-amine oxidase: Nmlp_3583.
* L-Serine <=> 5,10-Methylenetetrahydromethanopterin. L-Serine + 5,6,7,8-Tetrahydromethanopterin <=> 5,10-Methylenetetrahydromethanopterin + Glycine + H2O (R09099, EC 2.1.2.1). Catalysed by glycine hydroxymethyltransferase: glyA.
* Protoporphyrin <=> Magnesium protoporphyrin. ATP + Protoporphyrin + Magnesium cation + H2O <=> ADP + Orthophosphate + Magnesium protoporphyrin + 2 H+ (R03877, EC 6.6.1.1). Catalysed by magnesium chelatase subunit D: chlID (Nmlp_1047).
* Heme <=> Heme O. Heme + H2O + trans,trans-Farnesyl diphosphate <=> Heme O + Diphosphate (R07411, EC 2.5.1.141). Catalysed by heme o synthase: ctaB (Nmlp_3438).
* Heme O <=> Heme A. Heme O + H2O + 2 Acceptor <=> Heme A + 2 Reduced acceptor (R07412, EC 1.17.99.9). Catalysed by heme a synthase: ctaA (Nmlp_3149).
* Hydroxyproline <=> L-1-Pyrroline-3-hydroxy-5-carboxylate. Hydroxyproline + NAD+ <=> L-1-Pyrroline-3-hydroxy-5-carboxylate + NADH + H+ (R03291, EC 1.5.1.2). Catalysed by pyrroline-5-carboxylate reductase: proC.
* Hydroxyproline <=> L-1-Pyrroline-3-hydroxy-5-carboxylate. Hydroxyproline + NADP+ <=> L-1-Pyrroline-3-hydroxy-5-carboxylate + NADPH + H+ (R03293, EC 1.5.1.2). Catalysed by pyrroline-5-carboxylate reductase: proC.
* alpha-D-Ribose 1-phosphate <=> D-Ribose 5-phosphate (R01057, EC 5.4.2.2, 5.4.2.7). Catalysed by phosphomannomutase / phosphoglucomutase: pmm1; phosphopentomutase: pmm3 (Nmlp_2846).
* UMP <=> Uridine. UMP + H2O <=> Uridine + Orthophosphate (R00963, EC 3.1.3.5). Catalysed by 5'/3'-nucleotidase: surE; 5'-nucleotidase / UDP-sugar diphosphatase: ushA.
* UMP <=> Uracil. UMP + Diphosphate <=> Uracil + 5-Phospho-alpha-D-ribose 1-diphosphate (R00966, EC 2.4.2.9). Catalysed by uracil phosphoribosyltransferase: upp (Nmlp_2135).
* Riboflavin <=> FMN. CTP + Riboflavin <=> CDP + FMN (R08574, EC 2.7.1.161). Catalysed by riboflavin kinase, archaea type: ribK (Nmlp_1367).
* Thiamin diphosphate <=> Thiamin triphosphate. Thiamin diphosphate + ADP <=> Thiamin triphosphate + AMP (R11319, EC 2.7.4.3). Catalysed by adenylate kinase: adkA, adk1.
* Inositol 1-phosphate <=> myo-Inositol. Inositol 1-phosphate + H2O <=> myo-Inositol + Orthophosphate (R01185, EC 3.1.3.25). Catalysed by myo-inositol-1(or 4)-monophosphatase: suhB.
* D-Glucuronolactone <=> D-Glucarate. D-Glucuronolactone + NAD+ + 2 H2O <=> D-Glucarate + NADH + H+ (R02957, EC 1.2.1.3). Catalysed by aldehyde dehydrogenase (NAD+): aldH3.
* Adenosyl cobyrinate hexaamide <=> Adenosyl cobinamide. Adenosyl cobyrinate hexaamide + (R)-1-Aminopropan-2-ol <=> Adenosyl cobinamide + H2O (R05226, EC 3.5.1.90). Catalysed by adenosylcobinamide hydrolase: cbiZ (Nmlp_2452).
* Indole-3-acetaldehyde <=> Indole-3-acetate. Indole-3-acetaldehyde + NAD+ + H2O <=> Indole-3-acetate + NADH + H+ (R02678, EC 1.2.1.3). Catalysed by aldehyde dehydrogenase (NAD+): aldH3.
* (Indol-3-yl)acetamide <=> Indole-3-acetate. (Indol-3-yl)acetamide + H2O <=> Indole-3-acetate + Ammonia (R03096, EC 3.5.1.4). Catalysed by amidase: Nmlp_1360.
* 3-Indoleacetonitrile <=> Indole-3-acetate. 3-Indoleacetonitrile + 2 H2O <=> Indole-3-acetate + Ammonia (R03093, EC 3.5.5.1). Catalysed by nitrilase: nitB.
* 3-Hydroxyanthranilate <=> Cinnavalininate. 2 3-Hydroxyanthranilate + 4 Oxygen <=> Cinnavalininate + 2 Superoxide + 2 Hydrogen peroxide + 2 H+ (R02670, EC 1.11.1.21). Catalysed by catalase-peroxidase: katG.
* Nicotinate D-ribonucleotide <=> Nicotinate. Nicotinate D-ribonucleotide + Diphosphate + ADP + Orthophosphate <=> Nicotinate + 5-Phospho-alpha-D-ribose 1-diphosphate + ATP + H2O + H+ (R01724, EC 6.3.4.21). Catalysed by nicotinate phosphoribosyltransferase: pncB (Nmlp_3249).
* Nicotinate D-ribonucleotide <=> Nicotinate D-ribonucleoside. Nicotinate D-ribonucleotide + H2O <=> Nicotinate D-ribonucleoside + Orthophosphate (R03346, EC 3.1.3.5). Catalysed by 5'/3'-nucleotidase: surE; 5'-nucleotidase / UDP-sugar diphosphatase: ushA.
* NAD+ <=> NADP+. ATP + NAD+ <=> ADP + NADP+ (R00104, EC 2.7.1.23). Catalysed by NAD+ kinase: ppnK1 (Nmlp_1861), nadK2 (Nmlp_2338).
* dGDP <=> dGTP. dGTP + Pyruvate <=> dGDP + Phosphoenolpyruvate (R01858, EC 2.7.1.40). Catalysed by pyruvate kinase: pykA.
* dCDP <=> dCMP. ATP + dCMP <=> ADP + dCDP (R01665, EC 2.7.4.25). Catalysed by CMP/dCMP kinase: cmk1, cmk2.
* L-Alanine <=> Pyruvate. L-Alanine + NAD+ + H2O <=> Pyruvate + Ammonia + NADH + H+ (R00396, EC 1.4.1.1). Catalysed by alanine dehydrogenase: ala (Nmlp_3557).
* Formate <=> CO2. Formate + Coenzyme F420 <=> CO2 + Reduced coenzyme F420 (R10797, EC 1.17.98.3). Catalysed by formate dehydrogenase (coenzyme F420) alpha subunit: fdhA.
* 4-Guanidinobutanamide <=> 4-Guanidinobutanoate. 4-Guanidinobutanamide + H2O <=> 4-Guanidinobutanoate + Ammonia (R03180, EC 3.5.1.4). Catalysed by amidase: Nmlp_1360.
* D-Arginine <=> 5-Guanidino-2-oxopentanoate. D-Arginine + H2O + Oxygen <=> 5-Guanidino-2-oxopentanoate + Ammonia + Hydrogen peroxide (R02923, EC 1.4.3.3). Catalysed by D-amino-acid oxidase: dadA.
* Indole <=> L-Tryptophan. L-Serine + Indole <=> L-Tryptophan + H2O (R00674, EC 4.2.1.20). Catalysed by tryptophan synthase alpha chain: trpA; tryptophan synthase beta chain: trpB1, trpB2.
* D-Glucono-1,5-lactone <=> D-Glucose. D-Glucose + Quinone <=> D-Glucono-1,5-lactone + Hydroquinone (R00305, EC 1.1.5.9). Catalysed by glucose dehydrogenase: Nmlp_3548.
* O-Phospho-L-serine <=> L-Cysteine. O-Phospho-L-serine + Hydrogen sulfide <=> L-Cysteine + Orthophosphate (R07274, EC 2.5.1.47). Catalysed by cysteine synthase: cysK.
* Thiamine <=> 5-(2-Hydroxyethyl)-4-methylthiazole + 4-Amino-5-hydroxymethyl-2-methylpyrimidine. Thiamine + H2O <=> 4-Amino-5-hydroxymethyl-2-methylpyrimidine + 5-(2-Hydroxyethyl)-4-methylthiazole + H+ (R02133, EC 3.5.99.2). Catalysed by thiaminase (transcriptional activator TenA): tenA1 (Nmlp_1839), tenA2 (Nmlp_2310).
* 4-Amino-5-aminomethyl-2-methylpyrimidine <=> 4-Amino-5-hydroxymethyl-2-methylpyrimidine. 4-Amino-5-aminomethyl-2-methylpyrimidine + H2O <=> 4-Amino-5-hydroxymethyl-2-methylpyrimidine + Ammonia (R09993, EC 3.5.99.2). Catalysed by thiaminase (transcriptional activator TenA): tenA1, tenA2.
* Thymidine <=> dTMP. dTMP + H2O <=> Thymidine + Orthophosphate (R01569, EC 3.1.3.5). Catalysed by 5'/3'-nucleotidase: surE; 5'-nucleotidase / UDP-sugar diphosphatase: ushA.
* Biotin <=> Biotinyl-5'-AMP. ATP + Biotin <=> Diphosphate + Biotinyl-5'-AMP (R01074, EC 6.3.4.15). Catalysed by BirA family transcriptional regulator, biotin operon repressor / biotin---[acetyl-CoA-carboxylase] ligase: birA (Nmlp_3230).
* Biotinyl-5'-AMP <=> Holo-[carboxylase]. Biotinyl-5'-AMP + Apo-[carboxylase] <=> AMP + Holo-[carboxylase] (R05145, EC 6.3.4.15). Catalysed by BirA family transcriptional regulator, biotin operon repressor / biotin---[acetyl-CoA-carboxylase] ligase: birA.
* Urea <=> HCO3-. Urea + 2 H2O <=> HCO3- + 2 Ammonia (R13420, EC 3.5.1.5). Catalysed by urease subunit alpha: ureC (Nmlp_3466); urease subunit beta: ureB (Nmlp_3467); urease subunit gamma: ureA (Nmlp_3465).
* HCO3- <=> CO2. HCO3- + H+ <=> CO2 + H2O (R10092, EC 4.2.1.1). Catalysed by carbonic anhydrase: cynT (Nmlp_1476).
* S-Adenosyl-L-homocysteine <=> S-Inosyl-L-homocysteine. S-Adenosyl-L-homocysteine + H2O <=> S-Inosyl-L-homocysteine + Ammonia (R00193, EC 3.5.4.28). Catalysed by 5-methylthioadenosine/S-adenosylhomocysteine deaminase: mtaD.
* 4a-Hydroxytetrahydrobiopterin <=> Dihydrobiopterin. 4a-Hydroxytetrahydrobiopterin <=> Dihydrobiopterin + H2O (R04734, EC 4.2.1.96). Catalysed by 4a-hydroxytetrahydrobiopterin dehydratase: cad (Nmlp_3150).
* Tetrahydrobiopterin <=> 7,8-Dihydrobiopterin. Tetrahydrobiopterin + NADP+ <=> 7,8-Dihydrobiopterin + NADPH + H+ (R11765, EC 1.5.1.3). Catalysed by dihydrofolate reductase: folA2, folA1.
* Tyramine <=> 4-Hydroxyphenylacetaldehyde. Tyramine + H2O + Oxygen <=> 4-Hydroxyphenylacetaldehyde + Ammonia + Hydrogen peroxide (R02382, EC 1.4.3.21). Catalysed by primary-amine oxidase: Nmlp_3583.
* 1,3-Diaminopropane <=> 3-Aminopropanal. 1,3-Diaminopropane + Oxygen + H2O <=> 3-Aminopropanal + Ammonia + Hydrogen peroxide (R03139, EC 1.4.3.21). Catalysed by primary-amine oxidase: Nmlp_3583.
* Molybdoenzyme molybdenum cofactor <=> Guanylyl molybdenum cofactor. Molybdoenzyme molybdenum cofactor + GTP <=> Guanylyl molybdenum cofactor + Diphosphate (R11581, EC 2.7.7.77). Catalysed by molybdenum cofactor guanylyltransferase: mobA1 (Nmlp_3179).
* Dopamine <=> 3,4-Dihydroxyphenylacetaldehyde. Dopamine + H2O + Oxygen <=> 3,4-Dihydroxyphenylacetaldehyde + Ammonia + Hydrogen peroxide (R04300, EC 1.4.3.21). Catalysed by primary-amine oxidase: Nmlp_3583.
* Propanoate <=> Propanoyl-CoA. ATP + Propanoate + CoA <=> ADP + Orthophosphate + Propanoyl-CoA (R00920, EC 6.2.1.13). Catalysed by acetate---CoA ligase (ADP-forming): acdA.
* Propanoate <=> Propanoyl-CoA. ATP + Propanoate + CoA <=> AMP + Diphosphate + Propanoyl-CoA (R00925, EC 6.2.1.1). Catalysed by acetyl-CoA synthetase: acs1, acs4, acs3.
* myo-Inositol 4-phosphate <=> myo-Inositol. myo-Inositol 4-phosphate + H2O <=> myo-Inositol + Orthophosphate (R01186, EC 3.1.3.25). Catalysed by myo-inositol-1(or 4)-monophosphatase: suhB.
* 4-Aminobutyraldehyde <=> 4-Aminobutanoate. 4-Aminobutyraldehyde + NADP+ + H2O <=> 4-Aminobutanoate + NADPH + H+ (R01986, EC 1.2.1.3). Catalysed by aldehyde dehydrogenase (NAD+): aldH3.
* 4-Aminobutyraldehyde <=> 4-Aminobutanoate. 4-Aminobutyraldehyde + NAD+ + H2O <=> 4-Aminobutanoate + NADH + H+ (R02549, EC 1.2.1.3). Catalysed by aldehyde dehydrogenase (NAD+): aldH3.
* N-Methylputrescine <=> 1-Methylpyrrolinium. N-Methylputrescine + Oxygen + H+ <=> 1-Methylpyrrolinium + Hydrogen peroxide + Ammonia (R04027, EC 1.4.3.21). Catalysed by primary-amine oxidase: Nmlp_3583.
* 3,4-Dihydroxymandelaldehyde <=> 3,4-Dihydroxyphenylethyleneglycol. 3,4-Dihydroxyphenylethyleneglycol + NAD+ <=> 3,4-Dihydroxymandelaldehyde + NADH + H+ (R04880, EC 1.1.1.1). Catalysed by alcohol dehydrogenase: adh.
* Creatinine <=> Creatine. Creatinine + H2O <=> Creatine (R01884, EC 3.5.2.10). Catalysed by creatinine amidohydrolase: cre1 (Nmlp_1296), cre3c (Nmlp_1743), cre3n (Nmlp_2596), cre2 (Nmlp_2598).
* N-Methylhydantoin <=> N-Carbamoylsarcosine. ATP + N-Methylhydantoin + 2 H2O <=> ADP + Orthophosphate + N-Carbamoylsarcosine (R03187, EC 3.5.2.14). Catalysed by N-methylhydantoinase A: hyuA (Nmlp_2056); N-methylhydantoinase B: hyuB (Nmlp_2057).
* sn-Glycerol 3-phosphate <=> Glycerol. ATP + Glycerol <=> ADP + sn-Glycerol 3-phosphate (R00847, EC 2.7.1.30). Catalysed by glycerol kinase: glpK2 (Nmlp_1388), glpK1 (Nmlp_3646).
* sn-Glycerol 3-phosphate <=> Glycerone phosphate. sn-Glycerol 3-phosphate + FAD <=> Glycerone phosphate + FADH2 (R00848, EC 1.1.5.3). Catalysed by glycerol-3-phosphate dehydrogenase: glpA2 (Nmlp_1851), glpA1 (Nmlp_3645); glycerol-3-phosphate dehydrogenase subunit B: glpB (Nmlp_3644); glycerol-3-phosphate dehydrogenase subunit C: glpC (Nmlp_3643).
* 1,2-Diacyl-3-alpha-D-glucosyl-sn-glycerol <=> alpha-Kojibiosyldiacylglycerol. UDP-glucose + 1,2-Diacyl-3-alpha-D-glucosyl-sn-glycerol <=> UDP + alpha-Kojibiosyldiacylglycerol (R05164, EC 2.4.1.208). Catalysed by 1,2-diacylglycerol-3-alpha-glucose alpha-1,2-glucosyltransferase: gth2 (Nmlp_1875).
* cis-4-Hydroxy-D-proline <=> 1-Pyrroline-4-hydroxy-2-carboxylate. cis-4-Hydroxy-D-proline + Oxygen <=> 1-Pyrroline-4-hydroxy-2-carboxylate + Hydrogen peroxide (R04221, EC 1.4.3.3). Catalysed by D-amino-acid oxidase: dadA.
* 4-Deoxy-L-threo-hex-4-enopyranuronate <=> 5-Dehydro-4-deoxy-D-glucuronate (R13196, EC 4.2.99.25). Catalysed by unsaturated pyranuronate lyase: Nmlp_3659.
* CDP-diacylglycerol <=> Phosphatidylglycerophosphate. CDP-diacylglycerol + sn-Glycerol 3-phosphate <=> CMP + Phosphatidylglycerophosphate (R01801, EC 2.7.8.5). Catalysed by CDP-diacylglycerol---glycerol-3-phosphate 3-phosphatidyltransferase: pgsA1 (Nmlp_1332).
* Cardiolipin <=> Phosphatidylglycerol. Phosphatidylglycerol + Phosphatidylethanolamine <=> Cardiolipin + Ethanolamine (R11062, EC 2.7.8.-). Catalysed by cardiolipin synthase C: Nmlp_2186.
* D-Glucose 6-phosphate <=> D-Fructose 6-phosphate (R00771, EC 5.3.1.9). Catalysed by glucose-6-phosphate isomerase: pgi.
* D-Ornithine <=> 5-Amino-2-oxopentanoic acid. D-Ornithine + H2O + Oxygen <=> 5-Amino-2-oxopentanoic acid + Ammonia + Hydrogen peroxide (R02457, EC 1.4.3.3). Catalysed by D-amino-acid oxidase: dadA.
* L-Asparagine <=> L-Aspartate. L-Asparagine + H2O <=> L-Aspartate + Ammonia (R00485, EC 3.5.1.1). Catalysed by L-asparaginase: ansB (Nmlp_3085).
* Nitrile <=> Ammonia. Nitrile + 2 H2O <=> Carboxylate + Ammonia (R00540, EC 3.5.5.1). Catalysed by nitrilase: nitB.
* L-Asparagine <=> L-Aspartate. ATP + L-Aspartate + L-Glutamine + H2O <=> AMP + Diphosphate + L-Asparagine + L-Glutamate (R00578, EC 6.3.5.4). Catalysed by asparagine synthase (glutamine-hydrolysing): asnB (Nmlp_1650).
* ITP <=> IMP. ITP + H2O <=> IMP + Diphosphate (R00720, EC 3.6.1.66). Catalysed by XTP/dITP diphosphohydrolase: ham1.
* ITP <=> IDP. ATP + IDP <=> ADP + ITP (R00722, EC 2.7.4.6). Catalysed by nucleoside-diphosphate kinase: ndk.
* Ethanol <=> Acetaldehyde. Ethanol + NAD+ <=> Acetaldehyde + NADH + H+ (R00754, EC 1.1.1.1). Catalysed by alcohol dehydrogenase: adh.
* ADP-ribose <=> D-Ribose 5-phosphate. ADP-ribose + H2O <=> AMP + D-Ribose 5-phosphate (R01054, EC 3.6.1.13, 3.6.1.-). Catalysed by ADP-ribose diphosphatase: Nmlp_1433, Nmlp_2401.
* O-Acetyl-L-homoserine <=> L-Homocysteine. O-Acetyl-L-homoserine + Hydrogen sulfide <=> L-Homocysteine + Acetate (R01287, EC 2.5.1.49). Catalysed by O-acetylhomoserine (thiol)-lyase: metY1, metY2.
* Cob(I)alamin <=> Cobamide coenzyme. ATP + Cob(I)alamin <=> Triphosphate + Cobamide coenzyme (R01492, EC 2.5.1.17). Catalysed by cob(I)alamin adenosyltransferase: pduO; cob(I)alamin adenosyltransferase: cobA.
* Deoxycytidine <=> dCMP. dCMP + H2O <=> Deoxycytidine + Orthophosphate (R01664, EC 3.1.3.5). Catalysed by 5'/3'-nucleotidase: surE; 5'-nucleotidase / UDP-sugar diphosphatase: ushA.
* Pyridoxal <=> Pyridoxine. Pyridoxine + NADP+ <=> Pyridoxal + NADPH + H+ (R01708, EC 1.1.1.65). Catalysed by pyridoxine 4-dehydrogenase: Nmlp_3756.
* (R)-S-Lactoylglutathione <=> (R)-Lactate. (R)-S-Lactoylglutathione + H2O <=> Glutathione + (R)-Lactate (R01736, EC 3.1.2.6). Catalysed by hydroxyacylglutathione hydrolase: Nmlp_2235.
* O-Acetyl-L-homoserine <=> L-Homoserine. Acetyl-CoA + L-Homoserine <=> CoA + O-Acetyl-L-homoserine (R01776, EC 2.3.1.31). Catalysed by homoserine O-acetyltransferase/O-succinyltransferase: metX.
* O-Acetyl-L-homoserine <=> L-Homocysteine. O-Acetyl-L-homoserine + Thiosulfate + Thioredoxin + H+ <=> L-Homocysteine + Sulfite + Thioredoxin disulfide + Acetate (R02026). Catalysed by O-acetylhomoserine (thiol)-lyase: metY1, metY2.
* Imidazole-4-acetaldehyde <=> Imidazole-4-acetate. Imidazole-4-acetaldehyde + NAD+ + H2O <=> Imidazole-4-acetate + NADH + H+ (R04065, EC 1.2.1.3). Catalysed by aldehyde dehydrogenase (NAD+): aldH3.
* Nicotinamide-beta-riboside <=> Nicotinamide D-ribonucleotide. Nicotinamide D-ribonucleotide + H2O <=> Nicotinamide-beta-riboside + Orthophosphate (R02323, EC 3.1.3.5). Catalysed by 5'/3'-nucleotidase: surE; 5'-nucleotidase / UDP-sugar diphosphatase: ushA.
* Nicotinamide D-ribonucleotide <=> NAD+. ATP + Nicotinamide D-ribonucleotide <=> Diphosphate + NAD+ (R00137, EC 2.7.7.1). Catalysed by nicotinamide-nucleotide adenylyltransferase: nadM.
* Nicotinamide D-ribonucleotide <=> Nicotinate D-ribonucleotide. Nicotinamide D-ribonucleotide + H2O <=> Nicotinate D-ribonucleotide + Ammonia (R02322, EC 3.5.1.42). Catalysed by nicotinamide-nucleotide amidase: cinA3 (Nmlp_1158).
* Deoxycytidine <=> Deoxyuridine. Deoxycytidine + H2O <=> Deoxyuridine + Ammonia (R02485, EC 3.5.4.5). Catalysed by cytidine deaminase: cdd.
* Deoxyuridine <=> dUMP. dUMP + H2O <=> Deoxyuridine + Orthophosphate (R02102, EC 3.1.3.5). Catalysed by 5'/3'-nucleotidase: surE; 5'-nucleotidase / UDP-sugar diphosphatase: ushA.
* Deoxyuridine <=> Uracil. Deoxyuridine + Orthophosphate <=> Uracil + 2-Deoxy-D-ribose 1-phosphate (R02484, EC 2.4.2.3). Catalysed by uridine phosphorylase: udp1.
* (R)-S-Lactoylglutathione <=> Methylglyoxal. (R)-S-Lactoylglutathione <=> Glutathione + Methylglyoxal (R02530, EC 4.4.1.5). Catalysed by lactoylglutathione lyase: Nmlp_2390, Nmlp_3365.
* beta-D-Fructose 6-phosphate <=> alpha-D-Glucose 6-phosphate. alpha-D-Glucose 6-phosphate <=> beta-D-Fructose 6-phosphate (R02740, EC 5.3.1.9). Catalysed by glucose-6-phosphate isomerase: pgi.
* 2-Deoxy-D-ribose 1-phosphate <=> 2-Deoxy-D-ribose 5-phosphate (R02749, EC 5.4.2.7). Catalysed by phosphopentomutase: pmm3.
* 2-Deoxy-D-ribose 5-phosphate <=> D-Glyceraldehyde 3-phosphate. 2-Deoxy-D-ribose 5-phosphate <=> D-Glyceraldehyde 3-phosphate + Acetaldehyde (R01066, EC 4.1.2.4). Catalysed by deoxyribose-phosphate aldolase: deoC1 (Nmlp_2887), deoC2 (Nmlp_2994).
* 3-Oxoacyl-[acyl-carrier protein] <=> (3R)-3-Hydroxyacyl-[acyl-carrier protein]. (3R)-3-Hydroxyacyl-[acyl-carrier protein] + NADP+ <=> 3-Oxoacyl-[acyl-carrier protein] + NADPH + H+ (R02767, EC 1.1.1.100). Catalysed by 3-oxoacyl-[acyl-carrier protein] reductase: Nmlp_1226, phaB, fabG2.
* XTP <=> Xanthosine 5'-phosphate. XTP + H2O <=> Xanthosine 5'-phosphate + Diphosphate (R02720, EC 3.6.1.66). Catalysed by XTP/dITP diphosphohydrolase: ham1.
* 4-Trimethylammoniobutanal <=> 4-Trimethylammoniobutanoate. 4-Trimethylammoniobutanal + NAD+ + H2O <=> 4-Trimethylammoniobutanoate + NADH + H+ (R03283, EC 1.2.1.3). Catalysed by aldehyde dehydrogenase (NAD+): aldH3.
* 3'-AMP <=> Adenosine. 3'-AMP + H2O <=> Adenosine + Orthophosphate (R01562, EC 3.1.3.6). Catalysed by 5'/3'-nucleotidase: surE.
* 3'-UMP <=> Uridine. 3'-UMP + H2O <=> Uridine + Orthophosphate (R01877, EC 3.1.3.6). Catalysed by 5'/3'-nucleotidase: surE.
* Carbamate <=> Carbamoyl phosphate. ATP + Carbamate <=> ADP + Carbamoyl phosphate (R01395, EC 6.3.5.5). Catalysed by carbamoyl-phosphate synthase large subunit: carB; carbamoyl-phosphate synthase small subunit: carA.
* L-Selenocysteine <=> L-Alanine + Hydrogen selenide. L-Selenocysteine + Reduced acceptor <=> Hydrogen selenide + L-Alanine + Acceptor (R03599, EC 4.4.1.16). Catalysed by cysteine desulfurase / selenocysteine lyase: sufS2 (Nmlp_1008), sufS1 (Nmlp_1568).
* Aminoacetone <=> Methylglyoxal. Aminoacetone + H2O + Oxygen <=> Methylglyoxal + Ammonia + Hydrogen peroxide (R02529, EC 1.4.3.21). Catalysed by primary-amine oxidase: Nmlp_3583.
* Glutaminyl-tRNA <=> L-Glutamyl-tRNA(Gln). Glutaminyl-tRNA + L-Glutamate + Orthophosphate + ADP <=> L-Glutamyl-tRNA(Gln) + L-Glutamine + ATP + H2O (R03905, EC 6.3.5.7). Catalysed by aspartyl-tRNA(Asn)/glutamyl-tRNA(Gln) amidotransferase subunit A: gatA (Nmlp_1655); aspartyl-tRNA(Asn)/glutamyl-tRNA(Gln) amidotransferase subunit B: gatB (Nmlp_2074); aspartyl-tRNA(Asn)/glutamyl-tRNA(Gln) amidotransferase subunit C: gatC (Nmlp_1654); glutamyl-tRNA(Gln) amidotransferase subunit E: gatE (Nmlp_2015); glutamyl-tRNA(Gln) amidotransferase subunit D: gatD (Nmlp_3869).
* 3'-CMP <=> Cytidine. 3'-CMP + H2O <=> Cytidine + Orthophosphate (R02370, EC 3.1.3.6). Catalysed by 5'/3'-nucleotidase: surE.
* 5-Hydroxyindoleacetaldehyde <=> 5-Hydroxyindoleacetate. 5-Hydroxyindoleacetaldehyde + NAD+ + H2O <=> 5-Hydroxyindoleacetate + H+ + NADH (R04903, EC 1.2.1.3). Catalysed by aldehyde dehydrogenase (NAD+): aldH3.
* Selenohomocysteine <=> L-Selenomethionine. Selenohomocysteine + 5-Methyltetrahydropteroyltri-L-glutamate <=> L-Selenomethionine + Tetrahydropteroyltri-L-glutamate (R09365, EC 2.1.1.14). Catalysed by 5-methyltetrahydropteroyltriglutamate--homocysteine methyltransferase: metE1, metE2.
* L-Selenomethionine <=> Selenomethionyl-tRNA(Met). ATP + L-Selenomethionine + tRNA(Met) <=> AMP + Diphosphate + Selenomethionyl-tRNA(Met) (R04773, EC 6.1.1.10). Catalysed by methionyl-tRNA synthetase: metS (Nmlp_3239).
* Guanosine 3'-phosphate <=> Guanosine. Guanosine 3'-phosphate + H2O <=> Guanosine + Orthophosphate (R02148, EC 3.1.3.6). Catalysed by 5'/3'-nucleotidase: surE.
* trans-3-Chloroacrylic acid <=> trans-3-Chloroallyl aldehyde. trans-3-Chloroallyl aldehyde + H2O <=> trans-3-Chloroacrylic acid + 2 H+ (R05237, EC 1.2.1.3). Catalysed by aldehyde dehydrogenase (NAD+): aldH3.
* trans-3-Chloroallyl aldehyde <=> trans-3-Chloro-2-propene-1-ol. trans-3-Chloro-2-propene-1-ol + NAD+ <=> trans-3-Chloroallyl aldehyde + NADH + H+ (R05233, EC 1.1.1.1). Catalysed by alcohol dehydrogenase: adh.
* cis-3-Chloroacrylic acid <=> cis-3-Chloroallyl aldehyde. cis-3-Chloroallyl aldehyde + H2O <=> cis-3-Chloroacrylic acid + 2 H+ (R05238, EC 1.2.1.3). Catalysed by aldehyde dehydrogenase (NAD+): aldH3.
* cis-3-Chloroallyl aldehyde <=> cis-3-Chloro-2-propene-1-ol. cis-3-Chloro-2-propene-1-ol + NAD+ <=> cis-3-Chloroallyl aldehyde + NADH + H+ (R05234, EC 1.1.1.1). Catalysed by alcohol dehydrogenase: adh.
* Chloroacetic acid <=> Chloroacetaldehyde. Chloroacetaldehyde + NAD+ + H2O <=> Chloroacetic acid + NADH + H+ (R05286, EC 1.2.1.3). Catalysed by aldehyde dehydrogenase (NAD+): aldH3.
* Chloroacetic acid <=> Glycolate. Chloroacetic acid + H2O <=> Glycolate + Hydrochloric acid (R05287, EC 3.8.1.2). Catalysed by 2-haloacid dehalogenase: hadL (Nmlp_1410).
* Cobalt-precorrin 3 <=> Cobalt-precorrin 4. Cobalt-precorrin 3 + S-Adenosyl-L-methionine <=> Cobalt-precorrin 4 + S-Adenosyl-L-homocysteine (R05809, EC 2.1.1.131). Catalysed by precorrin-3B C17-methyltransferase / cobalt-factor III methyltransferase: cbiH2, cbiH1.
* (R)-Lipoate <=> Lipoyl-AMP. ATP + (R)-Lipoate <=> Diphosphate + Lipoyl-AMP (R07770, EC 6.3.1.20). Catalysed by lipoate---protein ligase: lpl1.
* (S)-2-Aminobutanoate <=> 2-Oxobutanoate. (S)-2-Aminobutanoate + 2-Oxoglutarate <=> 2-Oxobutanoate + L-Glutamate (R10991, EC 2.6.1.42). Catalysed by branched-chain amino acid aminotransferase: pabC, ilvE1.
* (R)-Lipoate <=> Enzyme N6-(lipoyl)lysine. ATP + (R)-Lipoate + [Lipoyl-carrier protein]-L-lysine <=> Protein N6-(lipoyl)lysine + AMP + Diphosphate (R11143, EC 6.3.1.20). Catalysed by lipoate---protein ligase: lpl1.
* (R)-Lipoate <=> Lipoylprotein. ATP + (R)-Lipoate + Glycine cleavage system H <=> Lipoylprotein + AMP + Diphosphate (R12433, EC 6.3.1.20). Catalysed by lipoate---protein ligase: lpl1.
* Dihydrolipoate <=> Dihydrolipoyl-AMP. ATP + Dihydrolipoate <=> Dihydrolipoyl-AMP + Diphosphate (R12434). Catalysed by lipoate---protein ligase: lpl1.

Other genes on the map:
* atpH (Nmlp_1316): A-type ATP synthase subunit H [K02107]
* atpA (Nmlp_1309): A-type ATP synthase subunit A [K02117; EC 7.1.2.2, 7.2.2.1]
* atpB (Nmlp_1308): A-type ATP synthase subunit B [K02118]
* atpC (Nmlp_1311): A-type ATP synthase subunit C [K02119]
* atpD (Nmlp_1307): A-type ATP synthase subunit D [K02120]
* atpE (Nmlp_1312): A-type ATP synthase subunit E [K02121]
* atpF (Nmlp_1310): A-type ATP synthase subunit F [K02122]
* atpI (Nmlp_1315): A-type ATP synthase subunit I [K02123]
* atpK (Nmlp_1313): A-type ATP synthase subunit K [K02124]
* cbaA (Nmlp_2481): ba3-type terminal oxidase subunit I [K02274; EC 7.1.1.9]
* coxA (Nmlp_3433): cox-type terminal oxidase subunit I [K02274; EC 7.1.1.9]
* cbaB (Nmlp_2480): ba3-type terminal oxidase subunit II [K02275; EC 7.1.1.9]
* coxB (Nmlp_3437): cox-type terminal oxidase subunit II [K02275; EC 7.1.1.9]
* coxC (Nmlp_3436): cox-type terminal oxidase subunit III [K02276; EC 7.1.1.9]
* ferA4 (Nmlp_1852): ferredoxin (2Fe-2S) [K02639]
* ferA3 (Nmlp_2556): ferredoxin (2Fe-2S) [K02639]
* ndh (Nmlp_2475): probable NADH dehydrogenase [K03885; EC 1.6.5.9]
* gdh (Nmlp_1394): glucose 1-dehydrogenase [K22969; EC 1.1.1.47]

Modules complete in this genome:
* Valine/isoleucine biosynthesis, pyruvate => valine / 2-oxobutanoate => isoleucine (M00019)
* Cysteine biosynthesis, serine => cysteine (M00021)
* Tryptophan biosynthesis, chorismate => tryptophan (M00023)
* C10-C20 isoprenoid biosynthesis, bacteria (M00364)
* C10-C20 isoprenoid biosynthesis, archaea (M00365)
* De novo purine biosynthesis, PRPP + glutamine => IMP (M00048)
* Adenine ribonucleotide biosynthesis, IMP => ADP,ATP (M00049)
* De novo pyrimidine biosynthesis, glutamine (+ PRPP) => UMP (M00051)
* Pyrimidine ribonucleotide biosynthesis, UMP => UDP/UTP,CDP/CTP (M00052)
* Succinate dehydrogenase, prokaryotes (M00149)
* Citrate cycle, first carbon oxidation, oxaloacetate => 2-oxoglutarate (M00010)
* Citrate cycle, second carbon oxidation, 2-oxoglutarate => oxaloacetate (M00011)
* Glyoxylate cycle (M00012)
* Glycolysis, core module involving three-carbon compounds (M00002)
* PRPP biosynthesis, ribose-5P => PRPP (M00005)
* Citrate cycle (TCA cycle, Krebs cycle) (M00009)
* Proline biosynthesis, glutamate => proline (M00015)
* Threonine biosynthesis, aspartate => homoserine => threonine (M00018)
* F420 biosynthesis, archaea (M00378)
* Propanoyl-CoA metabolism, propanoyl-CoA => succinyl-CoA (M00741)
* Ornithine biosynthesis, mediated by LysW, glutamate => ornithine (M00763)
* Isoleucine biosynthesis, pyruvate => 2-oxobutanoate (M00535)
* Cytochrome c oxidase, prokaryotes (M00155)
* Isoleucine biosynthesis, threonine => 2-oxobutanoate => isoleucine (M00570)
* V/A-type ATPase, prokaryotes (M00159)
* CAM (Crassulacean acid metabolism), dark (M00168)
* Pyruvate oxidation, pyruvate => acetyl-CoA (M00307)
* C5 isoprenoid biosynthesis, mevalonate pathway, archaea (M00849)
* Arginine biosynthesis, ornithine => arginine (M00844)
* Heme biosynthesis, archaea, siroheme => heme (M00847)
* Molybdenum cofactor biosynthesis, GTP => molybdenum cofactor (M00880)
* Coenzyme A biosynthesis, archaea, 2-oxoisovalerate => 4-phosphopantoate => CoA (M00914)
* Pyridoxal phosphate biosynthesis, R5P + glyceraldehyde-3P + glutamine => pyridoxal-P (M00916)
* Thiamine salvage pathway, HMP/HET => TMP (M00899)
* Bacterioruberin biosynthesis, archaea, lycopene => bacterioruberin (M01041)

Related pathways:
* Glycolysis / Gluconeogenesis; Citrate cycle (TCA cycle); Pentose phosphate pathway; Pentose and glucuronate interconversions; Fructose and mannose metabolism; Galactose metabolism; Ascorbate and aldarate metabolism; Fatty acid biosynthesis; Fatty acid degradation; Steroid biosynthesis; Ubiquinone and other terpenoid-quinone biosynthesis; Oxidative phosphorylation; Arginine biosynthesis; Purine metabolism; Pyrimidine metabolism; Alanine, aspartate and glutamate metabolism; Glycine, serine and threonine metabolism; Monobactam biosynthesis; Cysteine and methionine metabolism; Valine, leucine and isoleucine degradation; Valine, leucine and isoleucine biosynthesis; Lysine biosynthesis; Lysine degradation; Arginine and proline metabolism; Carbapenem biosynthesis; Histidine metabolism; Tyrosine metabolism; Phenylalanine metabolism; Benzoate degradation; Tryptophan metabolism; Phenylalanine, tyrosine and tryptophan biosynthesis; Novobiocin biosynthesis; beta-Alanine metabolism; Phosphonate and phosphinate metabolism; Selenocompound metabolism; Cyanoamino acid metabolism; D-Amino acid metabolism; Glutathione metabolism; Starch and sucrose metabolism; Amino sugar and nucleotide sugar metabolism; Streptomycin biosynthesis; Exopolysaccharide biosynthesis; Glycerolipid metabolism; Inositol phosphate metabolism; Glycerophospholipid metabolism; Pyruvate metabolism; Chloroalkane and chloroalkene degradation; Naphthalene degradation; Aminobenzoate degradation; Glyoxylate and dicarboxylate metabolism; Propanoate metabolism; Styrene degradation; Butanoate metabolism; C5-Branched dibasic acid metabolism; One carbon pool by folate; Methane metabolism; Carbon fixation by Calvin cycle; Other carbon fixation pathways; Thiamine metabolism; Riboflavin metabolism; Vitamin B6 metabolism; Nicotinate and nicotinamide metabolism; Pantothenate and CoA biosynthesis; Biotin metabolism; Lipoic acid metabolism; Folate biosynthesis; Porphyrin metabolism; Terpenoid backbone biosynthesis; Carotenoid biosynthesis; Sesquiterpenoid and triterpenoid biosynthesis; Nitrogen metabolism; Sulfur metabolism; Biosynthesis of various plant secondary metabolites
